Folate transport and metabolism - Burkholderia plantarii PG1
KEGG pathway bgp04981
Organism: Burkholderia plantarii PG1 (Prokaryotes > Bacteria > Betaproteobacteria > Burkholderia)
Projected from a reference pathway through KEGG orthologs, so not all of it need apply to this organism.
Class: Organismal Systems > Digestive system

Genes
BGL_1c35100: 5-formyltetrahydrofolate cyclo-ligasefamilyprotein [K01934; EC 6.3.3.2]
folA (BGL_1c09510): dihydrofolate reductase FolA [K00287; EC 1.5.1.3]
glyA (BGL_1c06720): serine hydoxymethyltransferase GlyA [K00600; EC 2.1.2.1]
BGL_2c03770: glycine hydoxymethyltransferase [K00600; EC 2.1.2.1]
thyA (BGL_1c09530): thymidylate synthase ThyA [K00560; EC 2.1.1.45]
thyA (BGL_2c23440): thymidylate synthase ThyA [K00560; EC 2.1.1.45]
metH1 (BGL_1c34080): methionine synthase MetH [K00548; EC 2.1.1.13]
metH2 (BGL_1c34090): methionine synthase MetH [K00548; EC 2.1.1.13]
